NAD phosphorylation and dephosphorylation in an organism or community that the file does not name
Subsystem of GCA_000011065.1 (dienerlab/2026_strain_course), a genome-scale metabolic model of an organism or community that the file does not name. It holds 15 reactions and 6 genes.

- ATP + NAD => H+ + ADP + NADP in the cytosol. ATP:NAD+ 2'-phosphotransferase (EC 2.7.1.23), encoded by AE015928_1_4020.
- NAD + NADPH <=> NADH + NADP in the cytosol. NADPH:NAD+ oxidoreductase (B-specific) (EC 7.1.1.1), no gene assigned.
- H2O + NADP => Phosphate + NAD in the cytosol. NADP+ 2'-phosphohydrolase (EC 3.1.3.2, 3.1.3.1), encoded by AE015928_1_1927 or AE015928_1_2807 or AE015928_1_3087 or AE015928_1_3741.
- H2O + FMN => Phosphate + Riboflavin in the cytosol. Riboflavin-5-phosphate phosphohydrolase (acid optimum) (EC 3.1.3.2, 3.1.3.1), encoded by AE015928_1_1927 or AE015928_1_2807 or AE015928_1_3087 or AE015928_1_3741.
- H2O + Glycerone-phosphate => Phosphate + Glycerone in the cytosol. Glycerone phosphate phosphohydrolase (alkaline optimum) (EC 3.1.3.2, 3.1.3.1), encoded by AE015928_1_1927 or AE015928_1_2807 or AE015928_1_3087 or AE015928_1_3741 or AE015928_1_4477.
- H2O + Thiamine phosphate => Phosphate + Thiamin in the cytosol. thiamin monophosphate phosphohydrolase (EC 3.1.3.2, 3.1.3.1), encoded by AE015928_1_1927 or AE015928_1_2807 or AE015928_1_3087 or AE015928_1_3741 or AE015928_1_4477.
- H2O + 4-Nitrophenyl phosphate => Phosphate + PNP in the cytosol. 4-Nitrophenyl phosphate phosphohydrolase (EC 3.1.3.2, 3.1.3.1), encoded by AE015928_1_1927 or AE015928_1_2807 or AE015928_1_3087 or AE015928_1_3741 or AE015928_1_4477.
- 3 H2O + 7,8-Dihydroneopterin 3'-triphosphate => 2 H+ + 3 Phosphate + Dihydroneopterin in the cytosol. 2-Amino-4-hydroxy-6-(erythro-1,2,3-trihydroxypropyl) dihydropteridine triphosphate phosphohydrolase (alkaline optimum) (EC 3.1.3.2, 3.1.3.1), encoded by AE015928_1_1927 or AE015928_1_2807 or AE015928_1_3087 or AE015928_1_3741 or AE015928_1_4477.
- NADH [cytosol] + NADP [cytosol] + 2 H+ [extracellular space] => 2 H+ [cytosol] + NAD [cytosol] + NADPH [cytosol]. NAD(P) transhydrogenase (periplasm) (EC 7.1.1.1), no gene assigned.
- NAD + GTP => H+ + NADP + GDP in the cytosol. NAD kinase (GTP) (EC 2.7.1.23), encoded by AE015928_1_4020.
- NAD + dATP => H+ + NADP + dADP in the cytosol. NAD kinase (dATP) (EC 2.7.1.23), encoded by AE015928_1_4020.
- NAD + dGTP => H+ + NADP + dGDP in the cytosol. NAD kinase (dGTP) (EC 2.7.1.23), encoded by AE015928_1_4020.
- NAD + dCTP => H+ + NADP + dCDP in the cytosol. NAD kinase (dCTP) (EC 2.7.1.23), encoded by AE015928_1_4020.
- NAD + TTP => H+ + NADP + dTDP in the cytosol. NAD kinase (dTTP) (EC 2.7.1.23), encoded by AE015928_1_4020.
- H2O + ethylphosphate => Phosphate + Ethanol in the cytosol. alkaline phosphatase (EC 3.1.3.2, 3.1.3.1), encoded by AE015928_1_1927 or AE015928_1_2807 or AE015928_1_3087 or AE015928_1_3741 or AE015928_1_4477.